Organism: Homo sapiens
Category: Metabolite Pathway / Metabolic

Steps:
1. NADH + Dihydroxyacetone phosphate + Hydrogen Ion => NAD + Glycerol 3-phosphate; enzyme: Glycerol-3-phosphate dehydrogenase [NAD(+)], cytoplasmic (GPD1)
2. alpha-Linolenoyl-CoA + Glycerol 3-phosphate => Coenzyme A + LPA(18:3(9Z,12Z,15Z)/0:0); enzyme: Glycerol-3-phosphate acyltransferase 1, mitochondrial (GPAM)
3. Nervonoyl-CoA + LPA(18:3(9Z,12Z,15Z)/0:0) => Coenzyme A + PA(18:3(9Z,12Z,15Z)/24:1(15Z)); enzyme: 1-acyl-sn-glycerol-3-phosphate acyltransferase alpha (AGPAT1)
4. Water + PA(18:3(9Z,12Z,15Z)/24:1(15Z)) => DG(18:3(9Z,12Z,15Z)/24:1(15Z)/0:0) + Phosphate; enzyme: Phosphatidate phosphatase LPIN1 (LPIN1)
5. DG(18:3(9Z,12Z,15Z)/24:1(15Z)/0:0) + Stearidonoyl-CoA => Coenzyme A + TG(18:3(9Z,12Z,15Z)/24:1(15Z)/18:4(6Z,9Z,12Z,15Z)); enzyme: Diacylglycerol O-acyltransferase 1 (DGAT1)

Linked pathways:
Glycolysis via Dihydroxyacetone phosphate

Proteins:
Glycerol-3-phosphate acyltransferase 1, mitochondrial (GPAM, Q9HCL2); Glycerol-3-phosphate dehydrogenase [NAD(+)], cytoplasmic (GPD1, P21695); 1-acyl-sn-glycerol-3-phosphate acyltransferase alpha (AGPAT1, Q99943); Diacylglycerol O-acyltransferase 1 (DGAT1, O75907); Phosphatidate phosphatase LPIN1 (LPIN1, Q14693)

Metabolites:
Coenzyme A; DG(18:3(9Z,12Z,15Z)/24:1(15Z)/0:0); Dihydroxyacetone phosphate; Glycerol 3-phosphate; Hydrogen Ion; LPA(18:3(9Z,12Z,15Z)/0:0); NAD; NADH; Nervonoyl-CoA; PA(18:3(9Z,12Z,15Z)/24:1(15Z)); Phosphate; Stearidonoyl-CoA; TG(18:3(9Z,12Z,15Z)/24:1(15Z)/18:4(6Z,9Z,12Z,15Z)); Water; alpha-Linolenoyl-CoA

Description:
A triglyceride (TG, triacylglycerol, TAG, or triacylglyceride) is an ester derived from glycerol and three fatty acids. Triglycerides are the main constituents of body fat in humans and other animals, as well as vegetable fat. They are also present in the blood to enable the bidirectional transference of adipose fat and blood glucose from the liver, and are a major component of human skin oils. (Wikipedia) De novo biosynthesis of triglycerides is also known as the phosphatidic acid pathway, and it is mainly associated with the liver and adipose tissue. All membrane-localized enzymes are coloured dark green in the image. First, dihydroxyacetone phosphate (or glycerone phosphate) from glycolysis is used by the cytosolic enzyme glycerol-3-phosphate dehydrogenase [NAD(+)] to synthesize sn-glycerol 3-phosphate. Second, the mitochondrial outer membrane enzyme glycerol-3-phosphate acyltransferase esterifies an acyl-group to the sn-1 position of sn-glycerol 3-phosphate to form 1-acyl-sn-glycerol 3-phosphate (lysophosphatidic acid or LPA). The next three steps are localized to the endoplasmic reticulum membrane. The enzyme 1-acyl-sn-glycerol-3-phosphate acyltransferase converts LPA into phosphatidic acid (1,2-diacyl-sn-glycerol 3-phosphate) by esterifying an acyl-group to the sn-2 position of the glycerol backbone. Next, magnesium-dependent phosphatidate phosphatase catalyzes the conversion of phosphatidic acid into diacylglycerol. Last, the enzyme diacylglycerol O-acyltransferase synthesizes triacylglycerol from diacylglycerol and a fatty acyl-CoA.

References:
PMID 18238778, PMID 21873652, PMID 16214399, PMID 8944226, PMID 24549054, PMID 7772607, PMID 14702039, PMID 17974005

Pathway: De Novo Triacylglycerol Biosynthesis TG(18:3(9Z,12Z,15Z)/24:1(15Z)/18:4(6Z,9Z,12Z,15Z)) (SMP0025701, PW026576)